galactolipid synthesis, eukaryotic pathway in an organism or community that the file does not name
Subsystem of Model Exported from COBRA Toolbox (emilpaulitz/PCM), a genome-scale metabolic model of an organism or community that the file does not name. It holds 9 reactions and 3 genes.

1. monogalactosyldiacylglycerol synthase (MGDGS_h4), EC 2.4.1.46
   UDP-alpha-D-galactose [chloroplast] + [GL0201] DG(18:2(9Z,12Z)/18:2(9Z,12Z)) [chloroplastMembrane] → Uridine diphosphate [chloroplast] + H+, proton [chloroplast] + [GL0501] MGDG(18:2(9Z,12Z)/18:2(9Z,12Z)) [chloroplastMembrane]
   Evidence: PMID 11553816
   KEGG R02691; MetaNetX MNXR147755

2. omega-6 fatty acid desaturase, chloroplastic (FAD6_h12), EC 1.14.19.23
   O2, oxygen [chloroplast] + 2 H+, proton [chloroplast] + 2 Reduced ferredoxin [chloroplast] + [GL0501] MGDG(18:1(9Z)/18:2(9Z,12Z)) [chloroplastMembrane] → 2 H2O, water [chloroplast] + 2 Oxidized ferredoxin [chloroplast] + [GL0501] MGDG(18:2(9Z,12Z)/18:2(9Z,12Z)) [chloroplastMembrane]
   Genes: ATBay_0_4G37960

3. sn-2 acyl-lipid omega-3 desaturase, chloroplastic (FAD7_8_h12), EC 1.14.19.35
   O2, oxygen [chloroplast] + 2 H+, proton [chloroplast] + 2 Reduced ferredoxin [chloroplast] + [GL0501] MGDG(18:2(9Z,12Z)/18:2(9Z,12Z)) [chloroplastMembrane] → 2 H2O, water [chloroplast] + 2 Oxidized ferredoxin [chloroplast] + [GL0501] MGDG(18:2(9Z,12Z)_18:3(9Z,12Z,15Z)) [chloroplastMembrane]
   Genes: ATBay_0_3G20060 or ATBay_0_5G14370
   Evidence: PMID 15545277

4. sn-2 acyl-lipid omega-3 desaturase, chloroplastic (FAD7_8_h13), EC 1.14.19.35
   O2, oxygen [chloroplast] + 2 H+, proton [chloroplast] + 2 Reduced ferredoxin [chloroplast] + [GL0501] MGDG(18:2(9Z,12Z)_18:3(9Z,12Z,15Z)) [chloroplastMembrane] → 2 H2O, water [chloroplast] + 2 Oxidized ferredoxin [chloroplast] + [GL0501] MGDG(18:3(9Z,12Z,15Z)/18:3(9Z,12Z,15Z)) [chloroplastMembrane]
   Genes: ATBay_0_3G20060 or ATBay_0_5G14370
   Evidence: PMID 15545277

5. sn-2 acyl-lipid omega-3 desaturase, chloroplastic (FAD7_8_h11), EC 1.14.19.35
   O2, oxygen [chloroplast] + 2 H+, proton [chloroplast] + 2 Reduced ferredoxin [chloroplast] + [GL0501] MGDG(16:0/18:2(9Z,12Z)), eukaryotic [chloroplastMembrane] → 2 H2O, water [chloroplast] + 2 Oxidized ferredoxin [chloroplast] + [GL0501] MGDG(16:0/18:3(9Z,12Z,15Z)), eukaryotic [chloroplastMembrane]
   Genes: ATBay_0_3G20060 or ATBay_0_5G14370
   Evidence: PMID 15545277

6. omega-6 fatty acid desaturase, chloroplastic (FAD6_h13), EC 1.14.19.23
   O2, oxygen [chloroplast] + 2 H+, proton [chloroplast] + 2 Reduced ferredoxin [chloroplast] + [GL0501] DGDG(18:1(9Z)_18:2(9Z,12Z)) [chloroplastMembrane] → 2 H2O, water [chloroplast] + 2 Oxidized ferredoxin [chloroplast] + [GL0501] DGDG(18:2(9Z,12Z)/18:2(9Z,12Z)) [chloroplastMembrane]
   Genes: ATBay_0_4G37960

7. sn-2 acyl-lipid omega-3 desaturase, chloroplastic (FAD7_8_h15), EC 1.14.19.35
   O2, oxygen [chloroplast] + 2 H+, proton [chloroplast] + 2 Reduced ferredoxin [chloroplast] + [GL0501] DGDG(18:2(9Z,12Z)/18:2(9Z,12Z)) [chloroplastMembrane] → 2 H2O, water [chloroplast] + 2 Oxidized ferredoxin [chloroplast] + [GL0501] DGDG(18:2(9Z,12Z)_18:3(9Z,12Z,15Z)) [chloroplastMembrane]
   Genes: ATBay_0_3G20060 or ATBay_0_5G14370
   Evidence: PMID 15545277

8. sn-2 acyl-lipid omega-3 desaturase, chloroplastic (FAD7_8_h16), EC 1.14.19.35
   O2, oxygen [chloroplast] + 2 H+, proton [chloroplast] + 2 Reduced ferredoxin [chloroplast] + [GL0501] DGDG(18:2(9Z,12Z)_18:3(9Z,12Z,15Z)) [chloroplastMembrane] → 2 H2O, water [chloroplast] + 2 Oxidized ferredoxin [chloroplast] + [GL0501] DGDG(18:3(9Z,12Z,15Z)/18:3(9Z,12Z,15Z)) [chloroplastMembrane]
   Genes: ATBay_0_3G20060 or ATBay_0_5G14370
   Evidence: PMID 15545277

9. sn-2 acyl-lipid omega-3 desaturase, chloroplastic (FAD7_8_h14), EC 1.14.19.35
   O2, oxygen [chloroplast] + 2 H+, proton [chloroplast] + 2 Reduced ferredoxin [chloroplast] + [GL0501] DGDG(16:0/18:2(9Z,12Z)), eukaryotic [chloroplastMembrane] → 2 H2O, water [chloroplast] + 2 Oxidized ferredoxin [chloroplast] + [GL0501] DGDG(16:0/18:3(9Z,12Z,15Z)), eukaryotic [chloroplastMembrane]
   Genes: ATBay_0_3G20060 or ATBay_0_5G14370
   Evidence: PMID 15545277

Genes: ATBay_0_4G37960, ATBay_0_3G20060, ATBay_0_5G14370